One subsystem of Gut microbiome atlas model msp_0318, a genome-scale metabolic model of Alistipes indistinctus (metagenomic species pangenome msp_0318): 20 reactions.
The model file names no subsystems; reactions are grouped by the subsystem or pathway that their identifiers have in BiGG, VMH, KEGG or MetaCyc, so a group may be only a fragment of its pathway.

reaction | equation | compartment | EC | gene rule | PMID
5-Aminolevulinate hydro-lyase(adding 5-aminolevulinate and | 2 5-Aminolevulinate => 2 H2O + H+ + Porphobilinogen | cytosol | 4.2.1.24 | - | -
Porphobilinogen ammonia-lyase (polymerizing) | H2O + 4 Porphobilinogen => 4 NH3 + Hydroxymethylbilane | cytosol | 2.5.1.61, 4.3.1.8 | - | -
Hydroxymethylbilane hydro-lyase(cyclizing) | Hydroxymethylbilane <=> H2O + UroporphyrinogenIII | cytosol | 4.2.1.75 | - | -
Uroporphyrinogen-III carboxy-lyase | 4 H+ + UroporphyrinogenIII <=> 4 CO2 + CoproporphyrinogenIII | cytosol | 4.1.1.37 | - | -
coproporphyrinogen-III:S-adenosyl-L-methionine | 2 S-Adenosyl-L-methionine + CoproporphyrinogenIII <=> 2 CO2 + 2 L-Methionine + ProtoporphyrinogenIX + 2 5'-Deoxyadenosine | cytosol | 1.3.99.22 | - | -
Fe(II):oxygen oxidoreductase | O2 + 4 H+ + 4 Fe2+ => 2 H2O + 4 fe3 | cytosol | 1.16.3.1 | - | -
Protoporphyrin ferro-lyase | Protoporphyrin + Fe2+ => Heme + 2 H+ | cytosol | 4.99.1.1 | - | -
(S)-4-Amino-5-oxopentanoate 4,5-aminomutase | 5-Aminolevulinate <=> L-Glutamate1-semialdehyde | cytosol | 5.4.3.8 | - | -
L-glutamate-semialdehyde: NADP+ | NADPH + H+ + L-Glutamyl-tRNA-Glu <=> NADP + L-Glutamate1-semialdehyde + tRNA-Glu | cytosol | 1.2.1.70 | - | -
L-Glutamate:tRNA(Glu) ligase (AMP-forming) | ATP + L-Glutamate + H+ + tRNA-Glu => PPi + AMP + L-Glutamyl-tRNA-Glu | cytosol | 6.1.1.17, 6.1.1.24 | - | -
Nicotinate-nucleotide:dimethylbenzimidazole | Nicotinate ribonucleotide + Dimethylbenzimidazole <=> H+ + Niacin + alpha-Ribazole 5'-phosphate | cytosol | 2.4.2.21 | - | -
Uroporphyrinogen I carboxy-lyase | 4 H+ + UroporphyrinogenI <=> 4 CO2 + CoproporphyrinogenI | cytosol | 4.1.1.37 | - | -
S-adenosyl-L-methionine:precorrin-4 C11 methyltransferase | S-Adenosyl-L-methionine + Precorrin 4 <=> S-Adenosyl-homocysteine + H+ + Precorrin 5 | cytosol | 2.1.1.133 | - | -
cobalt-precorrin-4 methyltransferase | S-Adenosyl-L-methionine + Cobalt-precorrin 4 <=> S-Adenosyl-homocysteine + Cobalt-precorrin 5 | cytosol | 2.1.1.133 | - | -
sirohydrochlorin cobalt-lyase | Cobalt-precorrin 2 => 2 H+ + Co2+ + Sirohydrochlorin | cytosol | 4.99.1.3 | - | -
L-threonine-O-3-phosphate carboxy-lyase | H+ + L-Threonine phosphate => CO2 + (R)-1-Aminopropan-2-yl phosphate | cytosol | 4.1.1.81 | - | -
rxn07586 | H+ + Acetaldehyde + Cobalt-precorrin 5B => H2O + Cobalt-precorrin 5 | cytosol | 3.7.1.12 | - | -
cob(I)alamin adenosyltransferase | ATP + Cbl <=> Calomide + Triphosphate | cytosol | 2.5.1.17 | - | -
ATP:cob(I)yrinic acid-a,c-diamide Cobeta-adenosyltransferase | Triphosphate + Adenosyl cobyrinate diamide => ATP + Cob(I)yrinate diamide | cytosol | 2.5.1.17 | - | -
ATP:cobinamide Cobeta-adenosyltransferase | Triphosphate + Adenosyl cobinamide => ATP + Cobinamide | cytosol | 2.5.1.17 | - | -

Subsystem: Porphyrin and chlorophyll metabolism